One subsystem of MM130.1 (migp11/consistency-analysis), a genome-scale metabolic model of an organism or community that the file does not name: 4 reactions and 1 gene.

reaction | equation | compartment | EC | gene rule | PMID
dTTP:alpha-D-glucose-1-phosphate thymidylyltransferase | TTP + Glucose-1-phosphate => PPi + dTDPglucose | cytosol | 2.7.7.24 | GENE | -
dTDPglucose 4,6-hydro-lyase | dTDPglucose => dTDP-4-oxo-6-deoxy-D-glucose + H2O | cytosol | 4.2.1.46 | GENE | -
dTDP-4-dehydro-6-deoxy-D-glucose 3,5-epimerase | dTDP-4-oxo-6-deoxy-D-glucose => dTDP-4-oxo-L-rhamnose | cytosol | 5.1.3.13 | GENE | -
dTDP-6-deoxy-L-mannose:NADP+ 4-oxidoreductase | NADPH + dTDP-4-oxo-L-rhamnose + H+ => dTDP-rhamnose + NADP | cytosol | 1.1.1.133 | GENE | -

Subsystem: dTDP-rhamnose synthesis